One subsystem of Path2Models BMID000000141701, a genome-scale metabolic model of Rickettsia massiliae str. AZT80: 3 reactions and 3 genes.
The model assigns no subsystems; reactions are grouped by the KEGG pathway of their KEGG reaction, so a group may be only a fragment of its pathway. Arrows are two-way because the pipeline did not curate directions.

1. L-Valine:2-oxoglutarate aminotransferase, EC 2.6.1.42, 2.6.1.6
   3-methyl-2-oxobutanoate + L-glutamate <-> L-valine zwitterion + 2-oxoglutarate  (intracellular)
   Genes: RMB_05065

2. ATP:dephospho-CoA 3'-phosphotransferase, EC 2.7.1.24
   H(+) + CoA + ADP <-> ATP + 3'-dephospho-CoA(2-)  (intracellular)
   Genes: RMB_02330

3. CoA:apo-[acyl-carrier-protein] pantetheinephosphotransferase, EC 2.7.8.-, 2.7.8.7
   CoA + apo-[acyl-carrier protein] <-> adenosine 3',5'-bisphosphate + holo-[acyl-carrier protein]  (intracellular)
   Genes: RMB_03565

Subsystem: Pantothenate and CoA biosynthesis